output_orthofinder_from_IAI1 (PaulineGHG/aucomana): 3-methylbutanol biosynthesis (engineered)
Organism: an organism or community that the file does not name
4 reactions and 4 genes.

reaction | equation | compartment | EC | gene rule | PMID
2-ISOPROPYLMALATESYN-RXN: 2-isopropylmalate synthase | 3-methyl-2-oxobutanoate + H2O + acetyl-CoA -> H+ + (2S)-2-isopropylmalate + coenzyme A | cytosol | - | EC042_0077 | -
3-ISOPROPYLMALISOM-RXN: 3-isopropylmalate dehydratase | 2-isopropylmaleate + H2O <-> (2S)-2-isopropylmalate | cytosol | - | (EC042_0075) or (EC042_0074) | -
3-ISOPROPYLMALDEHYDROG-RXN: 3-isopropylmalate dehydrogenase | (2R,3S)-3-isopropylmalate + NAD+ -> (2S)-2-isopropyl-3-oxosuccinate + NADH + H+ | cytosol | - | EC042_0076 | -
RXN-8991: 3-isopropylmalate dehydratase | (2R,3S)-3-isopropylmalate <-> 2-isopropylmaleate + H2O | cytosol | - | (EC042_0075) or (EC042_0074) | -

Genes: EC042_0077, EC042_0076, EC042_0075, EC042_0074